One subsystem of AGORA2 Escherichia coli DEC4D, a genome-scale metabolic model of Escherichia coli DEC4D, version 2.01: 12 reactions and 21 genes.

reaction | equation | compartment | EC | gene rule | PMID
S-Alkyl-L-cysteine S-oxide alkyl-sulfenate-lyase | S-Alkyl-L-cysteine S-oxide <-> 2-aminoacrylic acid + Alkyl sulfenate | cytosol | - | BC60_RS07870 or WP_001302355.1 | -
thiol-containing-reductant:hydroperoxide oxidoreductase | 2 Aryl thiol + Hydroperoxide <-> Water + alcohol + Oxidized thiol-containing reductant (R-S-S-R) | cytosol | - | WP_000152320.1 or WP_001068682.1 | -
S-Methyl-3-phospho-1-thio-D-glycerate phosphohydrolase | Water + S-Methyl-3-phospho-1-thio-D-glycerate <-> proton + S-Methyl-1-thio-D-glycerate + hydrogenphosphate | cytosol | - | WP_000032691.1 or BC60_RS06110 | -
Sulfoacetaldehyde acetyltransferase | hydrogenphosphate + Sulfoacetaldehyde -> Acetyl phosphate + proton + Sulfite | cytosol | 2.3.3.15 | BC60_RS23310 or WP_001285914.1 | -
sulfite reductase (NADPH2) | 3 Water + Hydrogen sulfide + 3 Nicotinamide adenine dinucleotide phosphate <-> 5 proton + 3 Nicotinamide adenine dinucleotide phosphate - reduced + Sulfite | cytosol | 1.8.2.2 | BC60_RS09125 and BC60_RS09120 | -
Thiosulfate Sulfurtransferase | hydrogen cyanide + thiosulfate(2-) <-> proton + Sulfite + thiocyanate | cytosol | 2.8.1.1 | BC60_RS05915 | -
Thiosulfate thiol sulfurtransferase | 2 Reduced glutathione + thiosulfate(2-) <-> Oxidized glutathione + Hydrogen sulfide + Sulfite | cytosol | - | WP_000144581.1 | -
Sulfate adenyltransferase | ATP + GTP + Water + sulfate -> 5-adenylyl sulfate(2-) + GDP + hydrogenphosphate + Diphosphate | cytosol | 2.7.7.4 | BC60_RS09180 and (WP_000372111.1 or BC60_RS09175) | -
Taurine dioxygenase | 2-Oxoglutarate + O2 + Taurine -> Aminoacetaldehyde + Carbon dioxide + proton + Sulfite + Succinate | cytosol | 1.14.11.17 | BC60_RS23130 | -
FMN-dependent monooxygenase taurine | Reduced FMN + O2 + Taurine -> Aminoacetaldehyde + FMN + Water + proton + Sulfite | cytosol | - | WP_000055981.1 or BC60_RS20255 | -
AMP,sulfite:thioredoxin-disulfide oxidoreductase(adenosine-5-phosphosulfate-forming) | Water + Phosphoadenosine phosphosulfate + Reduced thioredoxin -> AMP + 2 proton + hydrogenphosphate + Sulfite + Oxidized thioredoxin | cytosol | 1.8.4.10 | BC60_RS09130 and unknown gene | -
Thioredoxin reductase (EC 1.8.1.9) | proton + Nicotinamide adenine dinucleotide phosphate - reduced + Oxidized thioredoxin <-> Nicotinamide adenine dinucleotide phosphate + Reduced thioredoxin | cytosol | 1.8.1.9 | WP_000537418.1 or BC60_RS20480 | -

Genes: BC60_RS07870, WP_001302355.1, WP_000152320.1, WP_001068682.1, WP_000032691.1, BC60_RS06110, BC60_RS09130, BC60_RS23310, WP_001285914.1, BC60_RS09180, WP_000372111.1, BC60_RS09175, BC60_RS09125, BC60_RS09120, BC60_RS23130, WP_000055981.1, BC60_RS20255, BC60_RS05915, WP_000537418.1, BC60_RS20480, WP_000144581.1

Subsystem: Sulfur metabolism